Biosynthesis of nucleotide sugars - Corynebacterium simulans
KEGG pathway csp01250
Organism: Corynebacterium simulans (Prokaryotes > Bacteria > Actinomycetota > Corynebacterium)
The steps and any description are KEGG's general ones. This genome's genes are matched to them by orthology.
Class: Pathway map

[UDP-MurNAc biosynthesis, Fru-6P => UDP-MurNAc (module M00995, complete in this genome)]
1) D-Fructose 6-phosphate => D-Glucosamine 6-phosphate. L-Glutamine + D-Fructose 6-phosphate <=> L-Glutamate + D-Glucosamine 6-phosphate (R00768, EC 2.6.1.16). Catalysed by glutamine---fructose-6-phosphate transaminase (isomerizing): glmS (WM42_0903).
2) D-Glucosamine 6-phosphate => alpha-D-Glucosamine 1-phosphate. alpha-D-Glucosamine 1-phosphate <=> D-Glucosamine 6-phosphate (R02060, EC 5.4.2.10). Catalysed by phosphoglucosamine mutase: glmM (WM42_0908).
3) alpha-D-Glucosamine 1-phosphate => N-Acetyl-alpha-D-glucosamine 1-phosphate. Acetyl-CoA + alpha-D-Glucosamine 1-phosphate <=> CoA + N-Acetyl-alpha-D-glucosamine 1-phosphate (R05332, EC 2.3.1.157). Catalysed by bifunctional UDP-N-acetylglucosamine pyrophosphorylase / glucosamine-1-phosphate N-acetyltransferase: glmU (WM42_0476).
4) N-Acetyl-alpha-D-glucosamine 1-phosphate => UDP-N-acetyl-alpha-D-glucosamine. UTP + N-Acetyl-alpha-D-glucosamine 1-phosphate <=> Diphosphate + UDP-N-acetyl-alpha-D-glucosamine (R00416, EC 2.7.7.23). Catalysed by bifunctional UDP-N-acetylglucosamine pyrophosphorylase / glucosamine-1-phosphate N-acetyltransferase: glmU.
5) UDP-N-acetyl-alpha-D-glucosamine => UDP-N-acetyl-3-(1-carboxyvinyl)-D-glucosamine. Phosphoenolpyruvate + UDP-N-acetyl-alpha-D-glucosamine <=> UDP-N-acetyl-3-(1-carboxyvinyl)-D-glucosamine + Orthophosphate (R00660, EC 2.5.1.7). Catalysed by UDP-N-acetylglucosamine 1-carboxyvinyltransferase: murA (WM42_1883).
6) UDP-N-acetyl-3-(1-carboxyvinyl)-D-glucosamine => UDP-N-acetylmuramate. UDP-N-acetylmuramate + NAD+ <=> UDP-N-acetyl-3-(1-carboxyvinyl)-D-glucosamine + NADH + H+ (R03191, EC 1.3.1.98). Catalysed by UDP-N-acetylmuramate dehydrogenase: murB (WM42_1093). Alternatively: UDP-N-acetylmuramate + NADP+ <=> UDP-N-acetyl-3-(1-carboxyvinyl)-D-glucosamine + NADPH + H+ (R03192, EC 1.3.1.98). Catalysed by UDP-N-acetylmuramate dehydrogenase: murB.

[UDP-Glc biosynthesis, Glc => UDP-Glc (module M00549, complete in this genome)]
1) alpha-D-Glucose => alpha-D-Glucose 6-phosphate. ATP + alpha-D-Glucose <=> ADP + alpha-D-Glucose 6-phosphate (R01786, EC 2.7.1.2). Catalysed by glucokinase: WM42_2258. Alternatively: Polyphosphate + alpha-D-Glucose <=> Polyphosphate + alpha-D-Glucose 6-phosphate (R02189, EC 2.7.1.63). Catalysed by polyphosphate glucokinase: WM42_2527.
2) alpha-D-Glucose 6-phosphate => D-Glucose 1-phosphate. D-Glucose 1-phosphate <=> alpha-D-Glucose 6-phosphate (R00959, EC 5.4.2.2). Catalysed by phosphoglucomutase: pgm (WM42_1894).
3) D-Glucose 1-phosphate => UDP-glucose. UTP + D-Glucose 1-phosphate <=> Diphosphate + UDP-glucose (R00289, EC 2.7.7.9). Catalysed by UTP--glucose-1-phosphate uridylyltransferase: WM42_0532.

[dTDP-L-Rha biosynthesis, Glc-1P => dTDP-L-Rha (module M00793, complete in this genome)]
1) D-Glucose 1-phosphate => dTDP-glucose. dTTP + D-Glucose 1-phosphate <=> Diphosphate + dTDP-glucose (R02328, EC 2.7.7.24). Catalysed by glucose-1-phosphate thymidylyltransferase: rfbA (WM42_1113).
2) dTDP-glucose => dTDP-4-oxo-6-deoxy-D-glucose. dTDP-glucose <=> dTDP-4-oxo-6-deoxy-D-glucose + H2O (R06513, EC 4.2.1.46). Catalysed by dTDP-glucose 4,6-dehydratase: rfbB (WM42_1111).
3) dTDP-4-oxo-6-deoxy-D-glucose <=> dTDP-4-dehydro-beta-L-rhamnose (R06514, EC 5.1.3.13). Catalysed by dTDP-4-dehydrorhamnose 3,5-epimerase/reductase: rfbD (WM42_1112).
4) dTDP-4-dehydro-beta-L-rhamnose => dTDP-L-rhamnose. dTDP-L-rhamnose + NADP+ <=> dTDP-4-dehydro-beta-L-rhamnose + NADPH + H+ (R02777, EC 1.1.1.133). Catalysed by dTDP-4-dehydrorhamnose 3,5-epimerase/reductase: rfbD.

[GDP-Man biosynthesis, Fru-6P => GDP-Man (module M01000, complete in this genome)]
1) D-Fructose 6-phosphate <=> D-Mannose 6-phosphate. D-Mannose 6-phosphate <=> D-Fructose 6-phosphate (R00772, EC 5.3.1.8). Catalysed by mannose-6-phosphate isomerase: manA (WM42_0700).
2) D-Mannose 6-phosphate <=> D-Mannose 1-phosphate (R01818, EC 5.4.2.8). Catalysed by phosphomannomutase: WM42_0709, WM42_2196.
3) D-Mannose 1-phosphate => GDP-mannose. GTP + D-Mannose 1-phosphate <=> Diphosphate + GDP-mannose (R00885, EC 2.7.7.13). Catalysed by mannose-1-phosphate guanylyltransferase: WM42_0713.

[UDP-Gal biosynthesis, Gal => UDP-Gal (module M00554, complete in this genome)]
1) alpha-D-Galactose => alpha-D-Galactose 1-phosphate. ATP + alpha-D-Galactose <=> ADP + alpha-D-Galactose 1-phosphate (R01092, EC 2.7.1.6). Catalysed by galactokinase: galK (WM42_0778), WM42_2216.
2) alpha-D-Galactose 1-phosphate => UDP-alpha-D-galactose. UDP-glucose + alpha-D-Galactose 1-phosphate <=> D-Glucose 1-phosphate + UDP-alpha-D-galactose (R00955, EC 2.7.7.12). Catalysed by UDPglucose--hexose-1-phosphate uridylyltransferase: galT (WM42_0779).

[UDP-ManNAcA biosynthesis, UDP-GlcNAc => UDP-ManNAcA (module M01014, complete in this genome)]
1) UDP-N-acetyl-alpha-D-glucosamine <=> UDP-N-acetyl-D-mannosamine (R00420, EC 5.1.3.14). Catalysed by UDP-N-acetylglucosamine 2-epimerase (non-hydrolysing): WM42_2155.
2) UDP-N-acetyl-D-mannosamine => UDP-N-acetyl-D-mannosaminouronate. UDP-N-acetyl-D-mannosamine + 2 NAD+ + H2O <=> UDP-N-acetyl-D-mannosaminouronate + 2 NADH + 2 H+ (R03317, EC 1.1.1.336). Catalysed by UDP-N-acetyl-D-mannosaminuronic acid dehydrogenase: WM42_2170.

[UDP-Galf biosynthesis, UDP-Glc => UDP-Galf (module M01004, complete in this genome)]
1) UDP-glucose <=> UDP-alpha-D-galactose (R00291, EC 5.1.3.2). Catalysed by UDP-glucose 4-epimerase: galE (WM42_2482).
2) UDP-alpha-D-galactose <=> UDP-alpha-D-galactofuranose (R00505, EC 5.4.99.9). Catalysed by UDP-galactopyranose mutase: glf (WM42_1630).

[Further reactions]
  UDP-glucose => UDP-glucuronate. UDP-glucose + H2O + 2 NAD+ <=> UDP-glucuronate + 2 NADH + 2 H+ (R00286, EC 1.1.1.22). Catalysed by UDPglucose 6-dehydrogenase: WM42_1670.
  D-Glucose 1-phosphate => ADP-glucose. ATP + D-Glucose 1-phosphate <=> Diphosphate + ADP-glucose (R00948, EC 2.7.7.27). Catalysed by glucose-1-phosphate adenylyltransferase: glgC (WM42_0372).
  alpha-D-Glucose 6-phosphate <=> D-Fructose 6-phosphate (R13199, EC 5.3.1.9). Catalysed by glucose-6-phosphate isomerase: pgi (WM42_0567).
  UDP-glucose => UDP-6-sulfoquinovose. UDP-glucose + Sulfite <=> UDP-6-sulfoquinovose + H2O (R05775, EC 3.13.1.1). Catalysed by UDP-sulfoquinovose synthase: WM42_0503.
  UDP-L-arabinose <=> UDP-L-arabinofuranose (R09009, EC 5.4.99.9). Catalysed by UDP-galactopyranose mutase: glf.
  D-Fructose => D-Fructose 6-phosphate. ATP + D-Fructose <=> ADP + D-Fructose 6-phosphate (R00760, EC 2.7.1.4). Catalysed by fructokinase: WM42_0949.

[Modules complete in this genome]
  UDP-Glc biosynthesis, Glc => UDP-Glc (M00549)
  UDP-Gal biosynthesis, Gal => UDP-Gal (M00554)
  dTDP-L-Rha biosynthesis, Glc-1P => dTDP-L-Rha (M00793)
  UDP-GlcNAc biosynthesis, prokaryotes, Fru-6P => UDP-GlcNAc (M00909)
  UDP-MurNAc biosynthesis, Fru-6P => UDP-MurNAc (M00995)
  UDP-ManNAcA biosynthesis, UDP-GlcNAc => UDP-ManNAcA (M01014)
  UDP-Galf biosynthesis, UDP-Glc => UDP-Galf (M01004)
  GDP-Man biosynthesis, Fru-6P => GDP-Man (M01000)
